Mismatch repair - Methylocystis sp. SB2
KEGG pathway mesz03430
Organism: Methylocystis sp. SB2 (Prokaryotes > Bacteria > Alphaproteobacteria > Methylocystis)
Derived from the reference map by orthology, which does not show that the pathway is active here.
Only part of this genome's gene assignments is listed here.
Class: Genetic Information Processing > Replication and repair

[Genes]
ligA (LNB28_15040): DNA ligase (NAD+) [K01972; EC 6.5.1.2]
dnaE (LNB28_00845): DNA polymerase III subunit alpha [K02337; EC 2.7.7.7]
dnaN (LNB28_09265): DNA polymerase III subunit beta [K02338; EC 2.7.7.7]
holA (LNB28_05130): DNA polymerase III subunit delta [K02340; EC 2.7.7.7]
dnaQ (LNB28_10025): DNA polymerase III subunit epsilon [K02342; EC 2.7.7.7]
ssb (LNB28_04285): single-strand DNA-binding protein [K03111]
mutS (LNB28_10330): DNA mismatch repair protein MutS [K03555]
mutL (LNB28_10955): DNA mismatch repair protein MutL [K03572]
xseA (LNB28_01815): exodeoxyribonuclease VII large subunit [K03601; EC 3.1.11.6]
LNB28_12830: UvrD-helicase domain-containing protein [K03657; EC 5.6.2.4]
